Latilactobacillus_fuchuensis_ELA214068__testmultiplegenomes.RAST.fbamodel (TheMEMOLab/SalmonMicrobialGenomeAtlas_SMGA): Butanoate metabolism
Organism: Latilactobacillus fuchuensis
3 reactions and 3 genes.
The model file names no subsystems; reactions are grouped by the subsystem or pathway that their identifiers have in BiGG, VMH, KEGG or MetaCyc, so a group may be only a fragment of its pathway.

1. R Butane 2 3 diol NAD plus oxidoreductase (rxn39373_c0), EC 1.1.1.4
   NAD + BDOH ⇌ NADH + H+ + (-)-acetoin  (cytosol_0)
   Genes: Latilactobacillus_fuchuensis_ELA214068__testmultiplegenomes.RAST.CDS.389

2. S 2 Hydroxy 2 methyl 3 oxobutanoate carboxy lyase (rxn15383_c0), EC 4.1.1.5
   H+ + (2S)-2-hydroxy-2-methyl-3-oxobutanoate → CO2 + (-)-acetoin  (cytosol_0)
   Genes: Latilactobacillus_fuchuensis_ELA214068__testmultiplegenomes.RAST.CDS.559

3. Acetoacetate:CoA ligase (AMP-forming) (rxn00988_c0), EC 6.2.1.16
   ATP + CoA + Acetoacetate → PPi + AMP + H+ + Acetoacetyl-CoA  (cytosol_0)
   Genes: Latilactobacillus_fuchuensis_ELA214068__testmultiplegenomes.RAST.CDS.522

Genes: Latilactobacillus_fuchuensis_ELA214068__testmultiplegenomes.RAST.CDS.389, Latilactobacillus_fuchuensis_ELA214068__testmultiplegenomes.RAST.CDS.559, Latilactobacillus_fuchuensis_ELA214068__testmultiplegenomes.RAST.CDS.522